Transport Outer Membrane Porin in Salmonella enterica subsp. enterica serovar Typhimurium str. LT2 (part 1 of 2)
Subsystem of salty-1119-2201-3+ (johnmay/metingear), a genome-scale metabolic model of Salmonella enterica subsp. enterica serovar Typhimurium str. LT2. It holds 267 reactions and 4 genes.

reaction | equation | compartment | EC | gene rule | PMID
12PPDRtex: R Propane 1 2 diol transport via diffusion extracellular to periplasm | R-Propane-1-2-diol [extracellular] <=> R-Propane-1-2-diol [periplasm] | several | - | phoE [STM0320] or ompF [STM0999] or ompN [STM1473] or ompC [STM2267] | -
12PPDStex: S Propane 1 2 diol transport via diffusion extracellular to periplasm | S-Propane-1-2-diol [extracellular] <=> S-Propane-1-2-diol [periplasm] | several | - | phoE [STM0320] or ompF [STM0999] or ompN [STM1473] or ompC [STM2267] | -
23CAMPtex: 23cAMP transport via diffusion extracellular to periplasm | 2-3-Cyclic-AMP [extracellular] <=> 2-3-Cyclic-AMP [periplasm] | several | - | phoE [STM0320] or ompF [STM0999] or ompN [STM1473] or ompC [STM2267] | -
23CCMPtex: 23cCMP transport via diffusion extracellular to periplasm | 2-3-Cyclic-CMP [extracellular] <=> 2-3-Cyclic-CMP [periplasm] | several | - | phoE [STM0320] or ompF [STM0999] or ompN [STM1473] or ompC [STM2267] | -
23CGMPtex: 23cGMP transport via diffusion extracellular to periplasm | 2-3-Cyclic-GMP [extracellular] <=> 2-3-Cyclic-GMP [periplasm] | several | - | phoE [STM0320] or ompF [STM0999] or ompN [STM1473] or ompC [STM2267] | -
23CUMPtex: 23cUMP transport via diffusion extracellular to periplasm | 2-3-Cyclic-UMP [extracellular] <=> 2-3-Cyclic-UMP [periplasm] | several | - | phoE [STM0320] or ompF [STM0999] or ompN [STM1473] or ompC [STM2267] | -
23DAPPAtex: 2 3 diaminopropionate transport via diffusion | 2-3-diaminopropionate [extracellular] <=> 2-3-diaminopropionate [periplasm] | several | - | phoE [STM0320] or ompF [STM0999] or ompN [STM1473] or ompC [STM2267] | -
26DAHtex: meso 2 6 Diaminoheptanedioate transport via diffusion extracellular to periplasm | meso-2-6-Diaminoheptanedioate [extracellular] <=> meso-2-6-Diaminoheptanedioate [periplasm] | several | - | phoE [STM0320] or ompF [STM0999] or ompN [STM1473] or ompC [STM2267] | -
34dhpactex: dihydroxyphenylacetaldehyde transport via diffusion extracellular to periplasm | 3-4-Dihydroxyphenylacetaldehyde [extracellular] <=> 3-4-Dihydroxyphenylacetaldehyde [periplasm] | several | - | phoE [STM0320] or ompF [STM0999] or ompN [STM1473] or ompC [STM2267] | -
3AMPtex: 3AMP transport via diffusion extracellular to periplasm | 3-AMP [extracellular] <=> 3-AMP [periplasm] | several | - | phoE [STM0320] or ompF [STM0999] or ompN [STM1473] or ompC [STM2267] | -
3CMPtex: 3CMP transport via diffusion extracellular to periplasm | 3-cmp [extracellular] <=> 3-cmp [periplasm] | several | - | phoE [STM0320] or ompF [STM0999] or ompN [STM1473] or ompC [STM2267] | -
3GMPtex: 3GMP transport via diffusion extracellular to periplasm | 3-GMP [extracellular] <=> 3-GMP [periplasm] | several | - | phoE [STM0320] or ompN [STM1473] or ompC [STM2267] or ompF [STM0999] | -
3PEPTtex: LalaDgluMdap tripeptide transport via diffusion extracellular to periplasm | L-alanine-D-glutamate-meso-2-6-diaminoheptanedioate [extracellular] <=> L-alanine-D-glutamate-meso-2-6-diaminoheptanedioate [periplasm] | several | - | phoE [STM0320] or ompF [STM0999] or ompN [STM1473] or ompC [STM2267] | -
3UMPtex: 3UMP transport via diffusion extracellular to periplasm | 3-UMP [extracellular] <=> 3-UMP [periplasm] | several | - | phoE [STM0320] or ompF [STM0999] or ompN [STM1473] or ompC [STM2267] | -
4HOXPACDtex: 4 hydroxyphenylacetaldehyde transport via diffusion extracellular to periplasm | 4-Hydroxyphenylacetaldehyde [extracellular] <=> 4-Hydroxyphenylacetaldehyde [periplasm] | several | - | phoE [STM0320] or ompF [STM0999] or ompN [STM1473] or ompC [STM2267] | -
4PEPTtex: LalaDgluMdapDala pentapeptide transport via diffusion extracellular to periplasm | L-alanine-D-glutamate-meso-2-6-diaminoheptanedioate-D-alanine [extracellular] <=> L-alanine-D-glutamate-meso-2-6-diaminoheptanedioate-D-alanine [periplasm] | several | - | phoE [STM0320] or ompF [STM0999] or ompN [STM1473] or ompC [STM2267] | -
5DGLCNtex: 5 Dehydro D gluconate transport via diffusion extracellular to periplasm | 5-Dehydro-D-gluconate [extracellular] <=> 5-Dehydro-D-gluconate [periplasm] | several | - | phoE [STM0320] or ompN [STM1473] or ompF [STM0999] or ompC [STM2267] | -
ABUTtex: 4 aminobutyrate transport via diffusion extracellular to periplasm | 4-Aminobutanoate [extracellular] <=> 4-Aminobutanoate [periplasm] | several | - | phoE [STM0320] or ompF [STM0999] or ompN [STM1473] or ompC [STM2267] | -
ACACtex: acetoacetate transport via diffusion extracellular to periplasm | Acetoacetate [extracellular] <=> Acetoacetate [periplasm] | several | - | phoE [STM0320] or ompF [STM0999] or ompN [STM1473] or ompC [STM2267] | -
ACALDtex: acetaldehyde transport via diffusion extracellular to periplasm | Acetaldehyde [extracellular] <=> Acetaldehyde [periplasm] | several | - | phoE [STM0320] or ompF [STM0999] or ompN [STM1473] or ompC [STM2267] | -
ACGAL1Ptex: N acetyl D galactosamine 1 phosphate transport via diffusion extracellular to periplasm | N-Acetyl-D-galactosamine-1-phosphate [extracellular] <=> N-Acetyl-D-galactosamine-1-phosphate [periplasm] | several | - | phoE [STM0320] or ompF [STM0999] or ompN [STM1473] or ompC [STM2267] | -
ACGALtex: N acetyl D galactosamine transport via diffusion extracellular to periplasm | N-Acetyl-D-galactosamine [extracellular] <=> N-Acetyl-D-galactosamine [periplasm] | several | - | phoE [STM0320] or ompF [STM0999] or ompN [STM1473] or ompC [STM2267] | -
ACGAM1Ptex: N acetyl D glucosamine 1 phosphate transport via diffusion extracellular to periplasm | N-Acetyl-D-glucosamine-1-phosphate [extracellular] <=> N-Acetyl-D-glucosamine-1-phosphate [periplasm] | several | - | phoE [STM0320] or ompF [STM0999] or ompN [STM1473] or ompC [STM2267] | -
ACGAtex: N Acetyl D glucosamine transport via diffusion extracellular to periplasm | N-Acetyl-D-glucosamine [extracellular] <=> N-Acetyl-D-glucosamine [periplasm] | several | - | phoE [STM0320] or ompF [STM0999] or ompN [STM1473] or ompC [STM2267] | -
ACMANAtex: N acetyl D mannosamine transport via diffusion extracellular to periplasm | N-Acetyl-D-mannosamine [extracellular] <=> N-Acetyl-D-mannosamine [periplasm] | several | - | ompC [STM2267] or phoE [STM0320] or ompF [STM0999] or ompN [STM1473] | -
ACMUMtex: N acetylmuramate transport via diffusion extracellular to periplasm | N-Acetylmuramate [extracellular] => N-Acetylmuramate [periplasm] | several | - | phoE [STM0320] or ompF [STM0999] or ompN [STM1473] or ompC [STM2267] | -
ACSERtex: O Acetyl L serine transport via diffusion extracellular to periplasm | O-Acetyl-L-serine [extracellular] <=> O-Acetyl-L-serine [periplasm] | several | - | phoE [STM0320] or ompF [STM0999] or ompN [STM1473] or ompC [STM2267] | -
ACtex: Acetate transport via diffusion extracellular to periplasm | Acetate [extracellular] <=> Acetate [periplasm] | several | - | phoE [STM0320] or ompF [STM0999] or ompN [STM1473] or ompC [STM2267] | -
ADEtex: adenine transport via diffusion extracellular to periplasm | Adenine [extracellular] <=> Adenine [periplasm] | several | - | phoE [STM0320] or ompF [STM0999] or ompN [STM1473] or ompC [STM2267] | -
AGMtex: agmatine transport via diffusion extracellular to periplasm | Agmatine [extracellular] <=> Agmatine [periplasm] | several | - | phoE [STM0320] or ompF [STM0999] or ompN [STM1473] or ompC [STM2267] | -
AKGtex: alpha ketoglutarate transport via diffusion extracellular to periplasm | 2-Oxoglutarate [extracellular] <=> 2-Oxoglutarate [periplasm] | several | - | phoE [STM0320] or ompF [STM0999] or ompN [STM1473] or ompC [STM2267] | -
ALAALAtex: D alanyl D alanine DalaDala transport via diffusion extracellular to periplasm | D-Alanyl-D-alanine [extracellular] <=> D-Alanyl-D-alanine [periplasm] | several | - | phoE [STM0320] or ompF [STM0999] or ompN [STM1473] or ompC [STM2267] | -
ALAtex: L alanine transport via diffusion extracellular to periplasm | L-Alanine [extracellular] <=> L-Alanine [periplasm] | several | - | phoE [STM0320] or ompF [STM0999] or ompN [STM1473] or ompC [STM2267] | -
ALLTNtex: allantoin transport via diffusion extracellular to periplasm | Allantoin [extracellular] <=> Allantoin [periplasm] | several | - | phoE [STM0320] or ompF [STM0999] or ompN [STM1473] or ompC [STM2267] | -
ALLtex: Allose transport via diffusion extracellular to periplasm | D-Allose [extracellular] <=> D-Allose [periplasm] | several | - | phoE [STM0320] or ompF [STM0999] or ompN [STM1473] or ompC [STM2267] | -
AMPtex: AMP transport via diffusion extracellular to periplasm | AMP [extracellular] <=> AMP [periplasm] | several | - | ompF [STM0999] or ompN [STM1473] or ompC [STM2267] or phoE [STM0320] | -
ANHGMtex: GlcNAc anhMurNAc transport via diffusion extracellular to periplasm | N-Acetyl-D-glucosamine-anhydrous-N-Acetylmuramic-acid [extracellular] <=> N-Acetyl-D-glucosamine-anhydrous-N-Acetylmuramic-acid [periplasm] | several | - | phoE [STM0320] or ompF [STM0999] or ompN [STM1473] or ompC [STM2267] | -
ARBtex: L arabinose transport via diffusion extracellular to periplasm | L-Arabinose [extracellular] <=> L-Arabinose [periplasm] | several | - | phoE [STM0320] or ompF [STM0999] or ompN [STM1473] or ompC [STM2267] | -
ARGtex: L arginine transport via diffusion extracellular to periplasm | L-Arginine [extracellular] <=> L-Arginine [periplasm] | several | - | phoE [STM0320] or ompF [STM0999] or ompN [STM1473] or ompC [STM2267] | -
ASCBtex: L ascorbate transport via diffusion extracellular to periplasm | L-Ascorbate [extracellular] <=> L-Ascorbate [periplasm] | several | - | phoE [STM0320] or ompF [STM0999] or ompN [STM1473] or ompC [STM2267] | -
ASNtex: L asparagine transport via diffusion extracellular to periplasm | L-Asparagine [extracellular] <=> L-Asparagine [periplasm] | several | - | phoE [STM0320] or ompF [STM0999] or ompN [STM1473] or ompC [STM2267] | -
ASO3tex: arsenite transport via diffusion extracellular to periplasm | arsenite [extracellular] <=> arsenite [periplasm] | several | - | phoE [STM0320] or ompF [STM0999] or ompN [STM1473] or ompC [STM2267] | -
ASPtex: L aspartate transport via diffusion extracellular to periplasm | L-Aspartate [extracellular] <=> L-Aspartate [periplasm] | several | - | phoE [STM0320] or ompF [STM0999] or ompN [STM1473] or ompC [STM2267] | -
BALAtex: beta alanine transport via diffusion extracellular to periplasm | beta-Alanine [extracellular] <=> beta-Alanine [periplasm] | several | - | phoE [STM0320] or ompF [STM0999] or ompN [STM1473] or ompC [STM2267] | -
BUTSO3tex: butanesulfonate transport via diffusion extracellular to periplasm | butanesulfonate [extracellular] <=> butanesulfonate [periplasm] | several | - | phoE [STM0320] or ompF [STM0999] or ompN [STM1473] or ompC [STM2267] | -
BUTtex: Butyrate transport via diffusion extracellular to periplasm | Butyrate-n-C40 [extracellular] <=> Butyrate-n-C40 [periplasm] | several | - | phoE [STM0320] or ompF [STM0999] or ompN [STM1473] or ompC [STM2267] | -
CA2tex: calcium Ca2 transport via diffusion extracellular to periplasm | Calcium [extracellular] <=> Calcium [periplasm] | several | 3.6.3.8 | phoE [STM0320] or ompF [STM0999] or ompN [STM1473] or ompC [STM2267] | -
CD2tex: cadmium Cd2 transport via diffusion extracellular to periplasm | Cadmium [extracellular] <=> Cadmium [periplasm] | several | - | phoE [STM0320] or ompF [STM0999] or ompN [STM1473] or ompC [STM2267] | -
CGLYtex: L Cysteinylglycine transport via diffusion extracellular to periplasm | Cys-Gly [extracellular] <=> Cys-Gly [periplasm] | several | - | phoE [STM0320] or ompF [STM0999] or ompN [STM1473] or ompC [STM2267] | -
CHLtex: choline transport via diffusion extracellular to periplasm | Choline [extracellular] <=> Choline [periplasm] | several | - | phoE [STM0320] or ompF [STM0999] or ompN [STM1473] or ompC [STM2267] | -
CITtex: citrate transport via diffusion extracellular to periplasm | Citrate [extracellular] <=> Citrate [periplasm] | several | - | phoE [STM0320] or ompF [STM0999] or ompN [STM1473] or ompC [STM2267] | -
ICITtex: citrate transport via diffusion extracellular to periplasm | Isocitrate [extracellular] <=> Isocitrate [periplasm] | several | - | phoE [STM0320] or ompF [STM0999] or ompN [STM1473] or ompC [STM2267] | -
ACONCtex: cisaconitat transport via diffusion extracellular to periplasm | cis-Aconitate [extracellular] <=> cis-Aconitate [periplasm] | several | - | phoE [STM0320] or ompF [STM0999] or ompN [STM1473] or ompC [STM2267] | -
CLtex: chloride Cl 1 transport via diffusion extracellular to periplasm | Chloride [extracellular] <=> Chloride [periplasm] | several | - | phoE [STM0320] or ompF [STM0999] or ompN [STM1473] or ompC [STM2267] | -
CMPtex: CMP transport via diffusion extracellular to periplasm | CMP [extracellular] <=> CMP [periplasm] | several | - | phoE [STM0320] or ompF [STM0999] or ompN [STM1473] or ompC [STM2267] | -
CO2tex: CO2 transport via diffusion extracellular to periplasm | CO2 [extracellular] <=> CO2 [periplasm] | several | - | phoE [STM0320] or ompF [STM0999] or ompN [STM1473] or ompC [STM2267] | -
COBALT2tex: cobalt Co2 transport via diffusion extracellular to periplasm | Co2 [extracellular] <=> Co2 [periplasm] | several | - | phoE [STM0320] or ompF [STM0999] or ompN [STM1473] or ompC [STM2267] | -
CRNtex: L carnitine transport via diffusion extracellular to periplasm | L-Carnitine [extracellular] <=> L-Carnitine [periplasm] | several | - | phoE [STM0320] or ompF [STM0999] or ompN [STM1473] or ompC [STM2267] | -
CSNtex: cytosine transport via diffusion extracellular to periplasm | Cytosine [extracellular] <=> Cytosine [periplasm] | several | - | phoE [STM0320] or ompF [STM0999] or ompN [STM1473] or ompC [STM2267] | -
CU2tex: copper Cu2 transport via diffusion extracellular to periplasm | Cu2 [extracellular] <=> Cu2 [periplasm] | several | - | ompC [STM2267] or phoE [STM0320] or ompF [STM0999] or ompN [STM1473] | -
CUtex: copper Cu1 transport via diffusion extracellular to periplasm | Cu [extracellular] <=> Cu [periplasm] | several | - | phoE [STM0320] or ompF [STM0999] or ompN [STM1473] or ompC [STM2267] | -
CYANtex: Cyanide transport via diffusion extracellular to periplasm | Hydrogen-cyanide [extracellular] <=> Hydrogen-cyanide [periplasm] | several | - | phoE [STM0320] or ompF [STM0999] or ompN [STM1473] or ompC [STM2267] | -
CYNTtex: Cyanate transport via diffusion extracellular to periplasm | Cyanate [extracellular] <=> Cyanate [periplasm] | several | - | phoE [STM0320] or ompF [STM0999] or ompN [STM1473] or ompC [STM2267] | -
CYSDtex: D cysteine transport via diffusion extracellular to periplasm | D-Cysteine [extracellular] <=> D-Cysteine [periplasm] | several | - | phoE [STM0320] or ompF [STM0999] or ompN [STM1473] or ompC [STM2267] | -
CYStex: L cysteine transport via diffusion extracellular to periplasm | L-Cysteine [extracellular] <=> L-Cysteine [periplasm] | several | - | phoE [STM0320] or ompF [STM0999] or ompN [STM1473] or ompC [STM2267] | -
CYSItex: L cystine transport via diffusion extracellular to periplasm | L-Cystine [extracellular] <=> L-Cystine [periplasm] | several | - | phoE [STM0320] or ompF [STM0999] or ompN [STM1473] or ompC [STM2267] | -
CYTDtex: cytidine transport via diffusion extracellular to periplasm | Cytidine [extracellular] <=> Cytidine [periplasm] | several | - | phoE [STM0320] or ompF [STM0999] or ompN [STM1473] or ompC [STM2267] | -
DALAtex: D Alanine transport via diffusion extracellular to periplasm | D-Alanine [extracellular] <=> D-Alanine [periplasm] | several | - | phoE [STM0320] or ompF [STM0999] or ompN [STM1473] or ompC [STM2267] | -
DAMPtex: dAMP transport via diffusion extracellular to periplasm | dAMP [extracellular] <=> dAMP [periplasm] | several | - | phoE [STM0320] or ompF [STM0999] or ompN [STM1473] or ompC [STM2267] | -
DAPtex: 1 5 Diaminopentane transport via diffusion extracellular to periplasm | 1-5-Diaminopentane [extracellular] <=> 1-5-Diaminopentane [periplasm] | several | - | phoE [STM0320] or ompF [STM0999] or ompN [STM1473] or ompC [STM2267] | -
DCAtex: Decanoate transport via diffusion extracellular to periplasm | Decanoate-n-C100 [extracellular] <=> Decanoate-n-C100 [periplasm] | several | - | phoE [STM0320] or ompF [STM0999] or ompN [STM1473] or ompC [STM2267] | -
DCMPtex: dCMP transport via diffusion extracellular to periplasm | dCMP [extracellular] <=> dCMP [periplasm] | several | - | phoE [STM0320] or ompF [STM0999] or ompN [STM1473] or ompC [STM2267] | -
DDGLCNtex: 2 dehydro 3 deoxy D gluconate transport via diffusion extracellular to periplasm | 2-Dehydro-3-deoxy-D-gluconate [extracellular] <=> 2-Dehydro-3-deoxy-D-gluconate [periplasm] | several | - | phoE [STM0320] or ompF [STM0999] or ompN [STM1473] or ompC [STM2267] | -
DGMPtex: dGMP transport via diffusion extracellular to periplasm | dGMP [extracellular] <=> dGMP [periplasm] | several | - | phoE [STM0320] or ompF [STM0999] or ompN [STM1473] or ompC [STM2267] | -
DGSNtex: deoxyguanosine transport via diffusion extracellular to periplasm | Deoxyguanosine [extracellular] <=> Deoxyguanosine [periplasm] | several | - | phoE [STM0320] or ompF [STM0999] or ompN [STM1473] or ompC [STM2267] | -
DHAtex: Dihydroxyacetone transport via diffusion extracellular to periplasm | Dihydroxyacetone [extracellular] <=> Dihydroxyacetone [periplasm] | several | - | phoE [STM0320] or ompF [STM0999] or ompN [STM1473] or ompC [STM2267] | -
DIMPtex: dIMP transport via diffusion extracellular to periplasm | dIMP [extracellular] <=> dIMP [periplasm] | several | - | phoE [STM0320] or ompF [STM0999] or ompN [STM1473] or ompC [STM2267] | -
DINStex: deoxyinosine transport via diffusion extracellular to periplasm | Deoxyinosine [extracellular] <=> Deoxyinosine [periplasm] | several | - | phoE [STM0320] or ompF [STM0999] or ompN [STM1473] or ompC [STM2267] | -
DMSOtex: Dimethyl sulfoxide transport via diffusion extracellular to periplasm | Dimethyl-sulfoxide [extracellular] <=> Dimethyl-sulfoxide [periplasm] | several | - | phoE [STM0320] or ompF [STM0999] or ompN [STM1473] or ompC [STM2267] | -
DMStex: Dimethyl sulfide transport via diffusion extracellular to periplasm | Dimethyl-sulfide [extracellular] <=> Dimethyl-sulfide [periplasm] | several | - | phoE [STM0320] or ompF [STM0999] or ompN [STM1473] or ompC [STM2267] | -
DOPAtex: dopamine transport via diffusion extracellular to periplasm | Dopamine [extracellular] <=> Dopamine [periplasm] | several | - | phoE [STM0320] or ompF [STM0999] or ompN [STM1473] or ompC [STM2267] | -
DSERtex: D serine transport via diffusion extracellular to periplasm | D-Serine [extracellular] <=> D-Serine [periplasm] | several | - | phoE [STM0320] or ompF [STM0999] or ompN [STM1473] or ompC [STM2267] | -
DTMPtex: dTMP transport via diffusion extracellular to periplasm | dTMP [extracellular] <=> dTMP [periplasm] | several | - | phoE [STM0320] or ompF [STM0999] or ompN [STM1473] or ompC [STM2267] | -
DUMPtex: dUMP transport via diffusion extracellular to periplasm | dUMP [extracellular] <=> dUMP [periplasm] | several | - | phoE [STM0320] or ompF [STM0999] or ompN [STM1473] or ompC [STM2267] | -
D_LACtex: D lactate transport via diffusion extracellular to periplasm | D-Lactate [extracellular] <=> D-Lactate [periplasm] | several | - | phoE [STM0320] or ompF [STM0999] or ompN [STM1473] or ompC [STM2267] | -
ETHAtex: ethanolamine transport via diffusion extracellular | Ethanolamine [extracellular] <=> Ethanolamine [periplasm] | several | - | phoE [STM0320] or ompF [STM0999] or ompN [STM1473] or ompC [STM2267] | -
ETHSO3tex: ethanesulfonate transport via diffusion extracellular to periplasm | ethanesulfonate [extracellular] <=> ethanesulfonate [periplasm] | several | - | phoE [STM0320] or ompF [STM0999] or ompN [STM1473] or ompC [STM2267] | -
ETOHtex: ethanol transport via diffusion extracellular to periplasm | Ethanol [extracellular] <=> Ethanol [periplasm] | several | - | phoE [STM0320] or ompF [STM0999] or ompN [STM1473] or ompC [STM2267] | -
F6Ptex: fructose 6 phosphate transport via diffusion extracellular to periplasm | D-Fructose-6-phosphate [extracellular] <=> D-Fructose-6-phosphate [periplasm] | several | - | phoE [STM0320] or ompF [STM0999] or ompN [STM1473] or ompC [STM2267] | -
FALDtex: formaldehyde transport via diffusion extracellular to periplasm | Formaldehyde [extracellular] <=> Formaldehyde [periplasm] | several | - | phoE [STM0320] or ompF [STM0999] or ompN [STM1473] or ompC [STM2267] | -
FE2tex: iron II transport via diffusion extracellular to periplasm | Fe2 [extracellular] <=> Fe2 [periplasm] | several | - | phoE [STM0320] or ompF [STM0999] or ompN [STM1473] or ompC [STM2267] | -
FE3tex: iron III transport via diffusion extracellular to periplasm | Fe3 [extracellular] <=> Fe3 [periplasm] | several | - | phoE [STM0320] or ompF [STM0999] or ompN [STM1473] or ompC [STM2267] | -
FORtex: formate transport via diffusion extracellular to periplasm | Formate [extracellular] <=> Formate [periplasm] | several | - | phoE [STM0320] or ompF [STM0999] or ompN [STM1473] or ompC [STM2267] | -
FRULYStex: fructoselysine transporter via diffusion extracellular | fructoselysine [extracellular] <=> fructoselysine [periplasm] | several | - | phoE [STM0320] or ompF [STM0999] or ompN [STM1473] or ompC [STM2267] | -
FRUURtex: D fructuronate transport via diffusion extracellular | D-Fructuronate [extracellular] <=> D-Fructuronate [periplasm] | several | - | phoE [STM0320] or ompF [STM0999] or ompN [STM1473] or ompC [STM2267] | -
FRUtex: D fructose transport via diffusion extracellular to periplasm | D-Fructose [extracellular] <=> D-Fructose [periplasm] | several | - | phoE [STM0320] or ompF [STM0999] or ompN [STM1473] or ompC [STM2267] | -
FUCtex: L fucose transport via diffusion extracellular to periplasm | L-Fucose [extracellular] <=> L-Fucose [periplasm] | several | - | phoE [STM0320] or ompF [STM0999] or ompN [STM1473] or ompC [STM2267] | -
FUMtex: Fumarate transport via diffusion extracellular to periplasm | Fumarate [extracellular] <=> Fumarate [periplasm] | several | - | phoE [STM0320] or ompF [STM0999] or ompN [STM1473] or ompC [STM2267] | -
G1Ptex: D glucose 1 phosphate transport via diffusion | D-Glucose-1-phosphate [extracellular] <=> D-Glucose-1-phosphate [periplasm] | several | - | phoE [STM0320] or ompF [STM0999] or ompN [STM1473] or ompC [STM2267] | -
G3PCtex: glycero 3 phosphocholine transport via diffusion extracellular to periplasm | sn-Glycero-3-phosphocholine [extracellular] <=> sn-Glycero-3-phosphocholine [periplasm] | several | - | phoE [STM0320] or ompF [STM0999] or ompN [STM1473] or ompC [STM2267] | -
G3PEtex: glycero 3 phosphoethanolamine transport via diffusion extracellular to periplasm | sn-Glycero-3-phosphoethanolamine [extracellular] <=> sn-Glycero-3-phosphoethanolamine [periplasm] | several | - | phoE [STM0320] or ompF [STM0999] or ompN [STM1473] or ompC [STM2267] | -
G3PGtex: glycerophoglycerol transport via diffusion extracellular to periplasm | Glycerophosphoglycerol [extracellular] <=> Glycerophosphoglycerol [periplasm] | several | - | phoE [STM0320] or ompF [STM0999] or ompN [STM1473] or ompC [STM2267] | -
G3PItex: glycero 3 phospho 1 inositol transport via diffusion extracellular to periplasm | sn-Glycero-3-phospho-1-inositol [extracellular] <=> sn-Glycero-3-phospho-1-inositol [periplasm] | several | - | phoE [STM0320] or ompF [STM0999] or ompN [STM1473] or ompC [STM2267] | -
G3PStex: glycerophosphserine transport via diffusion extracellular to periplasm | Glycerophosphoserine [extracellular] <=> Glycerophosphoserine [periplasm] | several | - | phoE [STM0320] or ompF [STM0999] or ompN [STM1473] or ompC [STM2267] | -
G6Ptex: glucose 6 phosphate transport via diffusion extracellular to periplasm | D-Glucose-6-phosphate [extracellular] <=> D-Glucose-6-phosphate [periplasm] | several | - | phoE [STM0320] or ompF [STM0999] or ompN [STM1473] or ompC [STM2267] | -
GAL1Ptex: D galactose 1 phosphate transport via diffusion extracellular to periplasm | alpha-D-Galactose-1-phosphate [extracellular] <=> alpha-D-Galactose-1-phosphate [periplasm] | several | - | phoE [STM0320] or ompF [STM0999] or ompN [STM1473] or ompC [STM2267] | -
GALBDtex: beta D galactose transport via diffusion extracellular to periplasm | beta-D-Galactose [extracellular] <=> beta-D-Galactose [periplasm] | several | - | phoE [STM0320] or ompF [STM0999] or ompN [STM1473] or ompC [STM2267] | -
GALCTNLtex: L galactonate transport via diffusion extracellular to periplasm | L-Galactonate [extracellular] <=> L-Galactonate [periplasm] | several | - | ompC [STM2267] or ompN [STM1473] or ompF [STM0999] or phoE [STM0320] | -
GALCTNtex: D galactonate transport via diffusion extracellular to periplasm | D-Galactonate [extracellular] <=> D-Galactonate [periplasm] | several | - | phoE [STM0320] or ompF [STM0999] or ompN [STM1473] or ompC [STM2267] | -
GALCTtex: D galactarte transport via diffusion extracellular to periplasm | D-Galactarate [extracellular] <=> D-Galactarate [periplasm] | several | - | phoE [STM0320] or ompF [STM0999] or ompN [STM1473] or ompC [STM2267] | -
GALTtex: Galactitol transport via diffusion extracellular to periplasm | Galactitol [extracellular] <=> Galactitol [periplasm] | several | - | phoE [STM0320] or ompF [STM0999] or ompN [STM1473] or ompC [STM2267] | -
GALURtex: D galacturonate transport via diffusion extracellular to periplasm | D-Galacturonate [extracellular] <=> D-Galacturonate [periplasm] | several | - | phoE [STM0320] or ompF [STM0999] or ompN [STM1473] or ompC [STM2267] | -
GALtex: D galactose transport via diffusion extracellular to periplasm | D-Galactose [extracellular] <=> D-Galactose [periplasm] | several | - | phoE [STM0320] or ompF [STM0999] or ompN [STM1473] or ompC [STM2267] | -
GAMAN6Ptex: D glucosamine 6 phosphate transport via diffusion extracellular to periplasm | D-Glucosamine-6-phosphate [extracellular] <=> D-Glucosamine-6-phosphate [periplasm] | several | - | phoE [STM0320] or ompF [STM0999] or ompN [STM1473] or ompC [STM2267] | -
GAMtex: D glucosamine transport via diffusion extracellular to periplasm | D-Glucosamine [extracellular] <=> D-Glucosamine [periplasm] | several | - | phoE [STM0320] or ompF [STM0999] or ompN [STM1473] or ompC [STM2267] | -
GBBTNtex: gamma butyrobetaine transport via diffusion extracellular to periplasm | gamma-butyrobetaine [extracellular] <=> gamma-butyrobetaine [periplasm] | several | - | phoE [STM0320] or ompF [STM0999] or ompN [STM1473] or ompC [STM2267] | -
GDPtex: GDP transport via diffusion extracellular to periplasm | GDP [extracellular] <=> GDP [periplasm] | several | - | phoE [STM0320] or ompN [STM1473] or ompC [STM2267] or ompF [STM0999] | -
GLCNtex: D gluconate transport via diffusion extracellular to periplasm | D-Gluconate [extracellular] <=> D-Gluconate [periplasm] | several | - | phoE [STM0320] or ompF [STM0999] or ompN [STM1473] or ompC [STM2267] | -
GLCRtex: D glucarate transport via diffusion extracellular to periplasm | D-Glucarate [extracellular] <=> D-Glucarate [periplasm] | several | - | phoE [STM0320] or ompF [STM0999] or ompN [STM1473] or ompC [STM2267] | -
GLCUR1Ptex: D glucuronate 1 phosphate transport via diffusion extracellular to periplasm | D-Glucuronate-1-phosphate [extracellular] <=> D-Glucuronate-1-phosphate [periplasm] | several | - | phoE [STM0320] or ompF [STM0999] or ompN [STM1473] or ompC [STM2267] | -
GLCURtex: D glucuronat transport via diffusion extracellular to periplasm | D-Glucuronate [extracellular] <=> D-Glucuronate [periplasm] | several | - | phoE [STM0320] or ompF [STM0999] or ompN [STM1473] or ompC [STM2267] | -
GLCtex: glucose transport via diffusion extracellular to periplasm | D-Glucose [extracellular] <=> D-Glucose [periplasm] | several | - | phoE [STM0320] or ompF [STM0999] or ompN [STM1473] or ompC [STM2267] | -
GLNtex: L glutamine transport via diffusion extracellular to periplasm | L-Glutamine [extracellular] <=> L-Glutamine [periplasm] | several | - | ompF [STM0999] or ompN [STM1473] or ompC [STM2267] or phoE [STM0320] | -
GLUtex: L glutamate transport via diffusion extracellular to periplasm | L-Glutamate [extracellular] <=> L-Glutamate [periplasm] | several | - | phoE [STM0320] or ompF [STM0999] or ompN [STM1473] or ompC [STM2267] | -
GLYALDtex: Glyceraldehyde transport via diffusion extracellular to periplasm | D-Glyceraldehyde [extracellular] <=> D-Glyceraldehyde [periplasm] | several | - | phoE [STM0320] or ompF [STM0999] or ompN [STM1473] or ompC [STM2267] | -
GLYBtex: Glycine betaine transport via diffusion extracellular to periplasm | Glycine-betaine [extracellular] <=> Glycine-betaine [periplasm] | several | - | phoE [STM0320] or ompF [STM0999] or ompN [STM1473] or ompC [STM2267] | -
GLYC2Ptex: Glycerol 2 phosphate transport via diffusion extracellular to periplasm | Glycerol-2-phosphate [extracellular] <=> Glycerol-2-phosphate [periplasm] | several | - | phoE [STM0320] or ompF [STM0999] or ompN [STM1473] or ompC [STM2267] | -
GLYC3Ptex: Glycerol 3 phosphate transport via diffusion extracellular to periplasm | Glycerol-3-phosphate [extracellular] <=> Glycerol-3-phosphate [periplasm] | several | - | phoE [STM0320] or ompF [STM0999] or ompN [STM1473] or ompC [STM2267] | -
GLYCAtex: D glycerate transport via diffusion extracellular to periplasm | R-Glycerate [extracellular] <=> R-Glycerate [periplasm] | several | - | phoE [STM0320] or ompF [STM0999] or ompN [STM1473] or ompC [STM2267] | -
GLYCLTtex: glycolate transport via diffusion extracellular to periplasm | Glycolate [extracellular] <=> Glycolate [periplasm] | several | - | phoE [STM0320] or ompF [STM0999] or ompN [STM1473] or ompC [STM2267] | -
GLYCtex: glycerol transport via diffusion extracellular to periplasm | Glycerol [extracellular] <=> Glycerol [periplasm] | several | - | phoE [STM0320] or ompF [STM0999] or ompN [STM1473] or ompC [STM2267] | -
GLYtex: Glycine transport via diffusion extracellular to periplasm | Glycine [extracellular] <=> Glycine [periplasm] | several | - | phoE [STM0320] or ompF [STM0999] or ompN [STM1473] or ompC [STM2267] | -